Model Exported from COBRA Toolbox (CarolinSchulte/bacteroid-metabolism): Central carbon metabolism
Organism: an organism or community that the file does not name
44 reactions and 51 genes.

- NAD + L-Malate => NADH + CO2 + Pyruvate in the cytosol_0. NAD-dependent malic enzyme (dme) (EC 1.1.1.39), encoded by RL_RS13790. Dme detected in bacteroid proteome
- Pyruvate + TPP + H+ => CO2 + 2-Hydroxyethyl-ThPP in the cytosol_0. pyruvate dehydrogenase complex E1 - thiamine diphosphate acetaldehyde transferase (EC 2.2.1.6), encoded by RL_RS11605 and RL_RS11610. PdhA and PdhB detected in bacteroid proteome; insertions in both genes cause growth defects on minimal media according to Wheatley et al. 2017
- Lipoamide + 2-Hydroxyethyl-ThPP <=> TPP + S-Acetyldihydrolipoamide in the cytosol_0. pyruvate dehydrogenase complex E1 - pyruvate dehydrogenase (EC 1.2.4.1), encoded by RL_RS11605 and RL_RS11610. PdhA and PdhB detected in bacteroid proteome; insertions in both genes cause growth defects on minimal media according to Wheatley et al. 2017
- 2-Oxoglutarate + TPP + H+ => CO2 + 3-Carboxy-1-hydroxypropyl-ThPP in the cytosol_0. 2-oxoglutarate dehydrogenase E1 component - reaction 1 (EC 1.2.4.2), encoded by RL_RS22870. SucA detected in bacteroid proteome; insertions cause growth defects on minimal media according to Wheatley et al. 2017
- Lipoamide + 3-Carboxy-1-hydroxypropyl-ThPP => TPP + S-Succinyldihydrolipoamide in the cytosol_0. 2-oxoglutarate dehydrogenase E1 component - reaction 2 (EC 1.2.4.2), encoded by RL_RS22870. SucA 2-fold increased in abundance in bacteroid proteome; insertions cause growth defects on minimal media according to Wheatley et al. 2017
- Succinyl-CoA + Dihydrolipoamide <=> CoA + S-Succinyldihydrolipoamide in the cytosol_0. 2-oxoglutarate dehydrogenase E2 component (EC 2.3.1.61), encoded by RL_RS22860. SucB detected in bacteroid proteome, gene 4-fold up-regulated; insertions cause growth defects on minimal media according to Wheatley et al. 2017
- Acetyl-CoA + Dihydrolipoamide <=> CoA + S-Acetyldihydrolipoamide in the cytosol_0. pyruvate dehydrogenase complex E2 - dihydrolipoyl transacetylase (EC 2.3.1.12), encoded by RL_RS11615. PdhC detected in bacteroid proteome; insertions cause growth defects on minimal media according to Wheatley et al. 2017
- ATP + Pyruvate + H2CO3 => ADP + Phosphate + Oxaloacetate + H+ in the cytosol_0. pyruvate carboxylase (EC 6.4.1.1), encoded by RL_RS23885. Protein detected in bacteroid proteome; insertions are detrimental to bacteroids according to Wheatley et al. 2020
- ATP + Oxaloacetate => ADP + CO2 + Phosphoenolpyruvate in the cytosol_0. phosphoenolpyruvate carboxykinase (EC 4.1.1.49), encoded by RL_RS00185. PckA detected in bacteroid proteome; insertions detrimental for bacteroids according to Wheatley et al. 2020
- ADP + Phosphoenolpyruvate + H+ => ATP + Pyruvate in the cytosol_0. pyruvate kinase (EC 2.7.1.40), encoded by RL_RS20955. PykA detected in bacteroid proteome; insertions cause growth defects on minimal media according to Wheatley et al. 2017; pyruvate kinase activity detected in R. leguminosarum MNF3841 according to McKay et al. 1988
- 2-Keto-3-deoxy-6-phosphogluconate <=> Pyruvate + Glyceraldehyde3-phosphate in the cytosol_0. 2-dehydro-3-deoxy-D-gluconate-6-phosphate D-glyceraldehyde-3-phosphate-lyase (EC 4.2.1.14), encoded by RL_RS21465. Eda detected in bacteroid proteome
- Glyceraldehyde3-phosphate <=> Glycerone-phosphate in the cytosol_0. triose phosphate isomerase (EC 5.3.1.1), encoded by RL_RS12945 or RL_RS33970. TpiA and TpiA2 detected in bacteroid proteome; insertions in tpiA2 cause growth defects on minimal media according to Wheatley et al. 2017
- D-fructose-1,6-bisphosphate <=> Glycerone-phosphate + Glyceraldehyde3-phosphate in the cytosol_0. fructose bisphosphate aldolase (EC 4.1.2.13), encoded by RL_RS20705 or RL_RS33070. Both proteins detected in bacteroid proteome; RL_RS33070 11-fold up-regulated in transcriptome
- NAD + Phosphate + Glyceraldehyde3-phosphate <=> NADH + H+ + 1,3-Bisphospho-D-glycerate in the cytosol_0. glyceraldehyde 3-phosphate dehydrogenase (EC 1.2.1.12), encoded by RL_RS20675. Gap detected in bacteroid proteome; insertions cause growth defects on minimal media according to Wheatley et al. 2017
- ATP + 3-Phosphoglycerate <=> ADP + 1,3-Bisphospho-D-glycerate in the cytosol_0. phosphoglycerate kinase (EC 2.7.2.3), encoded by RL_RS20700. Pgk detected in bacteroid proteome
- D-fructose-6-phosphate + Glyceraldehyde3-phosphate <=> D-Xylulose5-phosphate + D-Erythrose4-phosphate in the cytosol_0. transketolase - erythrulose-4-phosphate xylulose-5-phosphate (EC 2.2.1.1), encoded by RL_RS20670. CbbT detected in bacteroid proteome; insertions cause growth defects on minimal media according to Wheatley et al. 2017
- D-Ribulose5-phosphate <=> D-Xylulose5-phosphate in the cytosol_0. ribulose-5-phosphate epimerase (EC 5.1.3.1), encoded by RL_RS13395. Rpe detected in bacteroid proteome; insertions cause growth defects on minimal media according to Wheatley et al. 2017
- Glyceraldehyde3-phosphate + Sedoheptulose7-phosphate <=> ribose-5-phosphate + D-Xylulose5-phosphate in the cytosol_0. transketolase - ribose-5-phosphate xylulose-5-phosphate (EC 2.2.1.1), encoded by RL_RS20670. CbbT detected in bacteroid proteome; insertions cause growth defects on minimal media according to Wheatley et al. 2017; RL_RS29670 also annotated with this function, but apparently not essential
- ribose-5-phosphate <=> D-Ribulose5-phosphate in the cytosol_0. ribose-5-phosphate isomerase (EC 5.3.1.6), encoded by RL_RS13935 or RL_RS33975. RpiA and RpiB2 detected in bacteroid proteome; insertions cause growth defects on minimal media according to Wheatley et al. 2017
- Glyceraldehyde3-phosphate + Sedoheptulose7-phosphate <=> D-fructose-6-phosphate + D-Erythrose4-phosphate in the cytosol_0. transaldolase (EC 2.2.1.2), encoded by RL_RS21670. TalB detected in bacteroid proteome; transaldolase activity detected in bacteroids according to McKay et al. 1989
- PPi + D-fructose-6-phosphate <=> Phosphate + H+ + D-fructose-1,6-bisphosphate in the cytosol_0. Pyrophosphate:D-fructose-6-phosphate 1-phosphotransferase (EC 2.7.1.90), encoded by RL_RS17105. Pfp identified in bacteroid proteome
- beta-D-Glucose 6-phosphate <=> D-fructose-6-phosphate in the cytosol_0. glucose-6-phosphate isomerase - reaction 1 (EC 5.3.1.9), encoded by RL_RS02635. Pgi detected in bacteroid proteome; Insertions cause growth defects on minimal media according to Wheatley et al. 2017
- ATP + D-Fructose <=> ADP + H+ + D-fructose-6-phosphate in the cytosol_0. D-fructose 6-phosphotransferase (EC 2.7.1.1), encoded by RL_RS02625 and RL_RS25550. Frk detected in bacteroid proteome; insertions in both genes detrtimental to bacteroids according to Wheatley et al. 2020
- 2-Phospho-D-glycerate <=> H2O + Phosphoenolpyruvate in the cytosol_0. phosphopyruvate hydratase - enolase (EC 4.2.1.11), encoded by RL_RS11595. Eno detected in bacteroid proteome; insertions cause growth defects in minimal media according to Wheatley et al. 2017
- NAD + L-Malate <=> NADH + Oxaloacetate + H+ in the cytosol_0. NAD-dependent malate dehydrogenase (EC 1.1.1.37), encoded by RL_RS22890. Mdh detected in bacteroid proteome; insertions cause growth defects on minimal media according to Wheatley et al. 2017
- H2O + Acetyl-CoA + Oxaloacetate => CoA + H+ + Citrate in the cytosol_0. citrate synthase (EC 2.3.3.1), encoded by RL_RS11570. GltA detected in bacteroid proteome, gene up-regulated in bacteroids; insertions cause growth defects on minimal media according to Wheatley et al. 2017
- Citrate <=> Isocitrate in the cytosol_0. citrate hydroxymutase (EC 4.2.1.3), encoded by RL_RS23365. AcnA detected in bacteroid proteome; gene essential for growth on minimal media according to Wheatley et al. 2017
- NADP + Isocitrate <=> NADPH + H+ + Oxalosuccinate in the cytosol_0. isocitrate dehydrogenase- reaction 1 (EC 1.1.1.42), encoded by RL_RS13585. Icd detected in bacteroid proteome; insertions cause growth defects on complete media according to Wheatley et al. 2020
- H+ + Oxalosuccinate => CO2 + 2-Oxoglutarate in the cytosol_0. isocitrate dehydrogenase- reaction 2 (EC 1.1.1.42), encoded by RL_RS13585. Icd detected in bacteroid proteome; insertions cause growth defects on complete medium according to Wheatley et al. 2020
- NADP + L-Malate => NADPH + CO2 + Pyruvate in the cytosol_0. NADP-dependent malic enzyme (tme) (EC 1.1.1.40), encoded by RL_RS02125. Tme detected in bacteroid proteome
- ATP + CoA + Succinate <=> ADP + Phosphate + Succinyl-CoA in the cytosol_0. succinate-CoA synthetase (EC 6.2.1.5), encoded by RL_RS22875 and RL_RS22885. SucD and SucC detected in proteome; insertions in both genes cause growth defects on minimal media according to Wheatley et al. 2017
- FAD + Succinate <=> Fumarate + FADH2 in the cytosol_0. succinate dehydrogenase (EC 1.3.5.1), encoded by RL_RS22910 and RL_RS22920 and RL_RS22925 and RL_RS22915. SdhA and SdhB detected in bacteroid proteome; insertions in all genes cause growth defects on minimal media according to Wheatley et al. 2017
- L-Malate <=> H2O + Fumarate in the cytosol_0. fumarate hydratase (EC 4.2.1.2), encoded by RL_RS13950 or RL_RS13960. FumA and FumC detected in bacteroid proteome
- Glucose-1-phosphate <=> D-glucose-6-phosphate in the cytosol_0. glucose-1-phosphate phosphomutase (EC 5.4.2.2), encoded by RL_RS21240. Pgm detected in bacteroid proteome; insertions cause growth defects on minimal media according to Wheatley et al. 2017
- NADP + D-glucose-6-phosphate <=> NADPH + H+ + 6-phospho-D-glucono-1-5-lactone in the cytosol_0. glucose-6-phosphate 1-dehydrogenase (EC 1.1.1.49), encoded by RL_RS03945. Zwf1 detected in bacteroid proteome; insertions cause growth defects on minimal media according to Wheatley et al. 2017
- H2O + 6-phospho-D-glucono-1-5-lactone => H+ + 6-Phospho-D-gluconate in the cytosol_0. phosphogluconolactonase (EC 3.1.1.31), encoded by RL_RS03940. Pgl detected in bacteroid proteome; insertions cause growth defects on minimal media according to Wheatley et al. 2017
- NADP + 6-Phospho-D-gluconate => NADPH + CO2 + D-Ribulose5-phosphate in the cytosol_0. 6-Phospho-D-gluconate:NADP+ 2-oxidoreductase (decarboxylating) (EC 1.1.1.44), encoded by RL_RS14495 or RL_RS20625. Gnd and GntZ detected in bacteroid proteome
- 6-Phospho-D-gluconate => H2O + 2-Keto-3-deoxy-6-phosphogluconate in the cytosol_0. phosphogluconate dehydratase (EC 4.2.1.12), encoded by RL_RS03935. Edd detected in bacteroid proteome; insertions cause growth defects on minimal media according to Wheatley et al. 2017
- D-glucose-6-phosphate <=> beta-D-Glucose 6-phosphate in the cytosol_0. glucose-6-phosphate isomerase - reaction 2 (EC 5.1.3.15), encoded by RL_RS02635. Pgi detected in bacteroid proteome; insertions cause growth defects on minimal media according to Wheatley et al. 2017
- ATP + D-Glucose <=> ADP + H+ + D-glucose-6-phosphate in the cytosol_0. D-glucose 6-phosphotransferase (EC 2.7.1.1), encoded by RL_RS00960. Glk detected in bacteroid proteome
- 2-Phospho-D-glycerate <=> 3-Phosphoglycerate in the cytosol_0. phosphoglycerate mutase (EC 5.4.2.11), encoded by RL_RS00945. GpmA detected in bacteroid proteome; insertions cause growth defects on minimal media according to Wheatley et al. 2017
- NAD + Dihydrolipoamide <=> NADH + H+ + Lipoamide in the cytosol_0. pyruvate dehydrogenase complex E3 - dihydrolipoamide dehydrogenase (EC 1.8.1.4), encoded by RL_RS11630. LpdA1 detected in bacteroid proteome; insertions cause growth defects on minimal media according to Wheatley et al. 2017
- NAD + Dihydrolipoamide <=> NADH + H+ + Lipoamide in the cytosol_0. 2-oxoglutarate dehydrogenase E3 component (EC 1.8.1.4), encoded by RL_RS22840. LpdA2 detected in bacteroid proteome; insertions cause growth defects on minimal media according to Wheatley et al. 2017
- H2O + Sucrose => D-Glucose + D-Fructose in the cytosol_0. sucrose hydrolase (EC 3.2.1.48), encoded by RL_RS03920 or RL_RS35695. Both proteins detected in bacteroid proteome

Genes: RL_RS11605, RL_RS11610, RL_RS20955, RL_RS13790, RL_RS02125, RL_RS13585, RL_RS00185, RL_RS22890, RL_RS23885, RL_RS11570, RL_RS22875, RL_RS22885, RL_RS22910, RL_RS22920, RL_RS22925, RL_RS22915, RL_RS22870, RL_RS11595, RL_RS17105, RL_RS03945, RL_RS21240, RL_RS12945, RL_RS33970, RL_RS13935, RL_RS33975, RL_RS20675, RL_RS20670, RL_RS20705, RL_RS33070, RL_RS13950, RL_RS13960, RL_RS23365, RL_RS20700, RL_RS00945, RL_RS14495, RL_RS20625, RL_RS13395, RL_RS11630, RL_RS22840, RL_RS21670, RL_RS03940, RL_RS03935, RL_RS11615, RL_RS22860, RL_RS02635, RL_RS21465, RL_RS03920, RL_RS35695, RL_RS00960, RL_RS02625, RL_RS25550